One subsystem of Phenylobacterium-zucineum (paromita98/RECONSTRUCTION-OF-GENOME-SCALE-METABOLIC-MODEL), a genome-scale metabolic model of Phenylobacterium zucineum: 3 reactions and 3 genes.

- Glycolate + Ubiquinone-8 → Glyoxalate + Ubiquinol-8 in the cytosol. Glycolate oxidase (EC 1.1.99.14), encoded by NC_011144_1_3441906_3440689 and NC_011144_1_3444520_3443075.
- H2O + Glyoxalate + Acetyl-CoA → H+ + CoA + L-Malate in the cytosol. acetyl-CoA:glyoxylate C-acetyltransferase (thioester-hydrolysing, carboxymethyl-forming) (EC 2.3.3.9, 4.1.3.2), encoded by NC_011144_1_3642206_3643801.
- H+ + FAD + Glycolate → Glyoxalate + FADH2 in the cytosol. Glycolate:(FAD) 2-oxidoreductase (EC 1.1.99.14), encoded by NC_011144_1_3441906_3440689 and NC_011144_1_3444520_3443075.

Subsystem: glycolate and glyoxylate degradation II